One subsystem of WT_bin_22_pep (JianfengLiu1/Biohydrogen_GEMs_iMeta), a genome-scale metabolic model of an organism or community that the file does not name: 29 reactions and 17 genes.
The model file names no subsystems; reactions are grouped by the subsystem or pathway that their identifiers have in BiGG, VMH, KEGG or MetaCyc, so a group may be only a fragment of its pathway.

reaction | equation | compartment | EC | gene rule | PMID
D-alanine-D-alanine ligase (reversible) | 2 D-Alanine + ATP <=> ADP + D-Alanyl-D-alanine + H+ + Phosphate | cytosol | 6.3.2.4 | WT_bin_22_GM000291 | -
UDP-N-acetylmuramoyl-L-alanyl-D-glutamyl-meso-2,6-diaminopimeloyl-D-alanyl-D-alanine synthetase | D-Alanyl-D-alanine + ATP + UDP-N-acetylmuramoyl-L-alanyl-D-gamma-glutamyl-meso-2,6-diaminopimelate => ADP + H+ + Phosphate + UDP-N-acetylmuramoyl-L-alanyl-D-glutamyl-meso-2,6-diaminopimeloyl-D-alanyl-D-alanine | cytosol | 6.3.2.10 | WT_bin_22_GM001238 | -
Phospho-N-acetylmuramoyl-pentapeptide-transferase (meso-2,6-diaminopimelate) | Undecaprenyl phosphate + UDP-N-acetylmuramoyl-L-alanyl-D-glutamyl-meso-2,6-diaminopimeloyl-D-alanyl-D-alanine => Undecaprenyl-diphospho-N-acetylmuramoyl-L-alanyl-D-glutamyl-meso-2,6-diaminopimeloyl-D-alanyl-D-alanine + UMP | cytosol | 2.7.8.13 | WT_bin_22_GM001237 | -
UDP-N-acetylglucosamine-N-acetylmuramyl-(pentapeptide)pyrophosphoryl-undecaprenol N-acetylglucosamine transferase | UDP-N-acetyl-D-glucosamine + Undecaprenyl-diphospho-N-acetylmuramoyl-L-alanyl-D-glutamyl-meso-2,6-diaminopimeloyl-D-alanyl-D-alanine => H+ + Undecaprenyl-diphospho-N-acetylmuramoyl-(N-acetylglucosamine)-L-ala-D-glu-meso-2,6-diaminopimeloyl-D-ala-D-ala + UDP | cytosol | 2.4.1.227 | WT_bin_22_GM001234 | -
Fatty-acid-CoA thioesterase (octadecenoate) | H2O + Octadecenoyl-CoA (n-C18:1CoA) => Coenzyme A + H+ + Octadecenoate (n-C18:1) | cytosol | - | - | -
Fatty-acid-CoA ligase (decanoate transport via vectoral Co-A coupling) | ATP [cytosol] + Coenzyme A [cytosol] + Decanoate (n-C10:0) [periplasm] + H+ [periplasm] => AMP [cytosol] + Decanoyl-CoA (n-C10:0CoA) [cytosol] + H+ [cytosol] + Diphosphate [cytosol] | several | - | WT_bin_22_GM001343 | -
Fatty-acid-CoA ligase (dodecanoate transport via vectoral Co-A coupling) | ATP [cytosol] + Coenzyme A [cytosol] + Dodecanoate (n-C12:0) [periplasm] + H+ [periplasm] => AMP [cytosol] + Dodecanoyl-CoA (n-C12:0CoA) [cytosol] + H+ [cytosol] + Diphosphate [cytosol] | several | - | WT_bin_22_GM001343 | -
Fatty-acid-CoA thioesterase (dodecanoate) | Dodecanoyl-CoA (n-C12:0CoA) + H2O => Coenzyme A + Dodecanoate (n-C12:0) + H+ | cytosol | 3.1.2.2 | - | -
Acyl-[acyl-carrier-protein] synthetase  (n-C12:0) | Acyl carrier protein + ATP + Dodecanoate (n-C12:0) => AMP + Dodecanoyl-ACP (n-C12:0ACP) + Diphosphate | cytosol | 6.2.1. | WT_bin_22_GM000115 | -
Fatty-acid-CoA ligase (tetradecanoate transport via vectoral Co-A coupling) | ATP [cytosol] + Coenzyme A [cytosol] + H+ [periplasm] + Tetradecanoate (n-C14:0) [periplasm] => AMP [cytosol] + H+ [cytosol] + Diphosphate [cytosol] + Tetradecanoyl-CoA (n-C14:0CoA) [cytosol] | several | - | WT_bin_22_GM001343 | -
Fatty-acid-CoA ligase (tetradecenoate transport via vectoral Co-A coupling) | ATP [cytosol] + Coenzyme A [cytosol] + H+ [periplasm] + Tetradecenoate (n-C14:1) [periplasm] => AMP [cytosol] + H+ [cytosol] + Diphosphate [cytosol] + Tetradecenoyl-CoA (n-C14:1CoA) [cytosol] | several | - | WT_bin_22_GM001343 | -
Fatty-acid-CoA thioesterase (tetradecenoate) | H2O + Tetradecenoyl-CoA (n-C14:1CoA) => Coenzyme A + H+ + Tetradecenoate (n-C14:1) | cytosol | - | - | -
Acyl-[acyl-carrier-protein] synthetase  (n-C14:1) | Acyl carrier protein + ATP + Tetradecenoate (n-C14:1) => AMP + Diphosphate + Cis-tetradec-7-enoyl-[acyl-carrier protein] (n-C14:1) | cytosol | 6.2.1.20 | WT_bin_22_GM000115 | -
Fatty-acid-CoA ligase (hexadecenoate transport via vectoral Co-A coupling) | ATP [cytosol] + Coenzyme A [cytosol] + H+ [periplasm] + Hexadecenoate (n-C16:1) [periplasm] => AMP [cytosol] + H+ [cytosol] + Hexadecenoyl-CoA (n-C16:1CoA) [cytosol] + Diphosphate [cytosol] | several | - | WT_bin_22_GM001343 | -
Fatty-acid-CoA thioesterase (hexadecenoate) | H2O + Hexadecenoyl-CoA (n-C16:1CoA) => Coenzyme A + H+ + Hexadecenoate (n-C16:1) | cytosol | - | - | -
Acyl-[acyl-carrier-protein] synthetase  (n-C16:1) | Acyl carrier protein + ATP + Hexadecenoate (n-C16:1) => AMP + Cis-hexadec-9-enoyl-[acyl-carrier protein] (n-C16:1) + Diphosphate | cytosol | - | WT_bin_22_GM000115 | -
Glucosamine-1-phosphate N-acetyltransferase | Acetyl-CoA + D-Glucosamine 1-phosphate => N-Acetyl-D-glucosamine 1-phosphate + Coenzyme A + H+ | cytosol | 2.3.1.157, 2.3.1.4 | - | -
UDP-N-acetylglucosamine diphosphorylase | N-Acetyl-D-glucosamine 1-phosphate + H+ + UTP => Diphosphate + UDP-N-acetyl-D-glucosamine | cytosol | 2.7.7.23 | - | -
UTP-glucose-1-phosphate uridylyltransferase (irreversible) | D-Glucose 1-phosphate + H+ + UTP => Diphosphate + UDPglucose | cytosol | 2.7.7.64, 2.7.7.9 | WT_bin_22_GM001034 | -
Glutamine-fructose-6-phosphate transaminase | D-Fructose 6-phosphate + L-Glutamine => D-Glucosamine 6-phosphate + L-Glutamate | cytosol | 2.6.1.16 | WT_bin_22_GM000507 | -
Phosphoglucosamine mutase | D-Glucosamine 1-phosphate <=> D-Glucosamine 6-phosphate | cytosol | 5.4.2.10 | WT_bin_22_GM000317 or WT_bin_22_GM000491 | -
Glutamate racemase | D-Glutamate <=> L-Glutamate | cytosol | 5.1.1.3 | WT_bin_22_GM000865 | -
UDP-N-acetylenolpyruvoylglucosamine reductase | H+ + Nicotinamide adenine dinucleotide phosphate - reduced + UDP-N-acetyl-3-O-(1-carboxyvinyl)-D-glucosamine => Nicotinamide adenine dinucleotide phosphate + UDP-N-acetylmuramate | cytosol | 1.3.1.98 | WT_bin_22_GM000719 | -
UDP-N-acetylmuramoyl-L-alanine synthetase | L-Alanine + ATP + UDP-N-acetylmuramate => ADP + H+ + Phosphate + UDP-N-acetylmuramoyl-L-alanine | cytosol | 6.3.2.8 | WT_bin_22_GM001233 | -
UDP-N-acetylmuramoyl-L-alanyl-D-glutamate synthetase | ATP + D-Glutamate + UDP-N-acetylmuramoyl-L-alanine => ADP + H+ + Phosphate + UDP-N-acetylmuramoyl-L-alanyl-D-glutamate | cytosol | 6.3.2.9 | WT_bin_22_GM001236 | -
UDP-N-acetylmuramoyl-L-alanyl-D-glutamyl-meso-2,6-diaminopimelate synthetase | Meso-2,6-Diaminoheptanedioate + ATP + UDP-N-acetylmuramoyl-L-alanyl-D-glutamate => ADP + H+ + Phosphate + UDP-N-acetylmuramoyl-L-alanyl-D-gamma-glutamyl-meso-2,6-diaminopimelate | cytosol | 6.3.2.13 | WT_bin_22_GM000849 | -
Undecaprenyl-diphosphatase | H2O + Undecaprenyl diphosphate => H+ + Phosphate + Undecaprenyl phosphate | cytosol | - | WT_bin_22_GM000918 | -
GDP-mannose phyrophosphatase | GDP-D-mannose + H2O => GMP + 2 H+ + D-Mannose 1-phosphate | cytosol | 3.6.1.-, 3.6.1.21 | - | -
Mannose-1-phosphate guanylyltransferase (GDP) | GDP + H+ + D-Mannose 1-phosphate => GDP-D-mannose + Phosphate | cytosol | 2.7.7.22 | WT_bin_22_GM000239 | -

Subsystem: Cell Envelope Biosynthesis